AGORA2 Escherichia coli MS 196 1: Nucleotide salvage pathway
Organism: Escherichia coli MS 196 1
4 reactions and 6 genes.

1. Adenine Phosphoribosyltransferase (ADPT), EC 2.4.2.7, 2.4.2.8
   Adenine + 5-Phospho-alpha-D-ribose 1-diphosphate => AMP + Diphosphate  (cytosol)
   Genes: WP_000127356.1 or HMPREF9551_RS16365

2. Guanine Phosphoribosyltransferase (GUAPRT), EC 2.4.2.22, 2.4.2.7, 2.4.2.8
   Guanine + 5-Phospho-alpha-D-ribose 1-diphosphate => GMP + Diphosphate  (cytosol)
   Genes: HMPREF9551_RS04960 or HMPREF9551_RS22475

3. Hypoxanthine Phosphoribosyltransferase (Hypoxanthine) (HXPRT), EC 2.4.2.8
   Hypoxanthine + 5-Phospho-alpha-D-ribose 1-diphosphate => IMP + Diphosphate  (cytosol)
   Genes: HMPREF9551_RS04960

4. uracil phosphoribosyltransferase (UPPRT), EC 2.4.2.9
   5-Phospho-alpha-D-ribose 1-diphosphate + uracil => Diphosphate + UMP  (cytosol)
   Genes: (WP_001295473.1 or HMPREF9551_RS14755) and unknown gene

Genes: WP_000127356.1, HMPREF9551_RS16365, HMPREF9551_RS04960, HMPREF9551_RS22475, WP_001295473.1, HMPREF9551_RS14755